AGORA 1.03 Agrobacterium tumefaciens F2: Plant polysaccharide degradation
Organism: Agrobacterium tumefaciens F2
6 reactions and 3 genes.

1. Alpha-galactosidase (EC 3.2.1.22)
   H2O + mannotriose (beta-1,4) ⇌ D-Galactose + Melibiose  (cytosol)
   Genes: g.23531.CDS.4684 or g.23531.CDS.4778

2. a-galactosidase (stachyose)
   H2O + Stachyose ⇌ D-Galactose + Raffinose  (cytosol)
   Genes: g.23531.CDS.4684 or g.23531.CDS.4778

3. Raffinose galactohydrolase, EC 3.2.1, 3.2.1.22
   H2O + Raffinose → D-Galactose + Sucrose  (cytosol)
   Genes: g.23531.CDS.4684 or g.23531.CDS.4778

4. sucrose hydrolyzing enzyme, EC 2.4.1.10, 2.4.1.4, 2.4.1.9
   H2O + Sucrose → D-Fructose + D-glucose  (cytosol)

5. raffinose hydrolyzing enzyme, EC 3.2.1.26
   H2O + Raffinose → D-Fructose + Melibiose  (cytosol)
   Genes: g.23531.CDS.2029

6. a-galactosidase (melibiose), EC 3.2.1.22
   H2O + Melibiose → D-Galactose + D-glucose  (cytosol)
   Genes: g.23531.CDS.4778 or g.23531.CDS.4684

Genes: g.23531.CDS.4778, g.23531.CDS.4684, g.23531.CDS.2029